Lactococcus_lactis_subsp._lactis_Il1403_SEED_model (yw595/SEED), a genome-scale metabolic model of Lactococcus lactis subsp. lactis Il1403: subsystems with one or two reactions

Inositol catabolism
- H2O + Inositol 4-phosphate => Phosphate + H+ + L-Inositol in the cytosol. myo-Inositol 4-phosphate phosphahydrolase (EC 3.1.3.25), encoded by peg.563.
- H2O + Inositol 3-phosphate => Phosphate + H+ + L-Inositol in the cytosol. 1D-myo-Inositol 3-phosphate phosphahydrolase (EC 3.1.3.25), encoded by peg.563.

Ribitol, Xylitol, Arabitol, Mannitol and Sorbitol utilization
- ATP + D-Lyxulose <=> ADP + D-Xylulose5-phosphate in the cytosol. ATP:D-xylulose 5-phosphotransferase (EC 2.7.1.17), encoded by peg.1549.

Protocatechuate branch of beta-ketoadipate pathway
- H+ + 4-Carboxymuconolactone => CO2 + 3-oxoadipate-enol-lactone in the cytosol. 4-Carboxymuconolactone carboxy-lyase (EC 4.1.1.44), encoded by peg.1577.

CMP-N-acetylneuraminate Biosynthesis
- H2O + UDP-N-acetylglucosamine <=> UDP + N-Acetyl-D-mannosamine in the cytosol. UDP-N-acetyl-D-glucosamine 2-epimerase (EC 5.1.3.14), encoded by peg.1301.
- ATP + N-Acetyl-D-mannosamine <=> ADP + N-Acetylmannosamine 6-phosphate in the cytosol. ATP:N-acyl-D-mannosamine 6-phosphotransferase (EC 2.7.1.60), encoded by peg.1529.

Teichoic and lipoteichoic acids biosynthesis
- H2O + Bactoprenyl diphosphate => Phosphate + H+ + Undecaprenylphosphate in the cytosol. Undecaprenyl-diphosphate phosphohydrolase (EC 3.6.1.27), encoded by peg.2247.
- CTP + Glycerol-3-phosphate <=> PPi + CDPglycerol in the cytosol. CTP:sn-glycerol-3-phosphate cytidylyltransferase (EC 2.7.7.39), encoded by (peg.226) or (peg.946).

Chitin and N-acetylglucosamine utilization
- H2O + Chitobiose <=> 2 N-Acetyl-D-glucosamine in the cytosol. Hexosaminidase (EC 3.2.1.52), encoded by peg.1535.
- H2O + N-Acetyl-D-glucosamine 6-phosphate <=> Acetate + D-Glucosamine phosphate in the cytosol. N-Acetyl-D-glucosamine-6-phosphate amidohydrolase (EC 3.5.1.25), encoded by peg.1370.

Pyruvate Alanine Serine Interconversions
- L-Serine => NH3 + Pyruvate in the cytosol. L-serine ammonia-lyase (EC 4.3.1.15), encoded by peg.850 and peg.851.

Alanine biosynthesis
- 2-Oxoglutarate + L-Valine <=> L-Glutamate + 3-Methyl-2-oxobutanoate in the cytosol. L-Valine:2-oxoglutarate aminotransferase (EC 2.6.1.6), encoded by peg.1323.
- L-Alanine <=> D-Alanine in the cytosol. L-Alanine racemase (EC 5.1.1.1), encoded by peg.864.

Isoleucine degradation
- 2-Oxoglutarate + L-Isoleucine <=> L-Glutamate + 3MOP in the cytosol. L-Isoleucine:2-oxoglutarate aminotransferase (EC 2.6.1.42), encoded by peg.1323.
- Acetyl-CoA + Propionyl-CoA <=> CoA + 2-Methylacetoacetyl-CoA in the cytosol. Propanoyl-CoA:acetyl-CoA C-acyltransferase (EC 2.3.1.16), encoded by (peg.1613) or (peg.1829).

Dihydroxyacetone kinases
- Phosphoenolpyruvate + Glycerone <=> Pyruvate + Glycerone-phosphate in the cytosol. Phosphoenolpyruvate:glycerone phosphotransferase (EC 2.7.1.121), encoded by peg.256 and peg.257 and peg.258 and peg.124 and peg.125.

Methicillin resistance in Staphylococci
- ATP + meso-2,6-Diaminopimelate + UDP-N-acetylmuramoyl-L-alanyl-D-glutamate => ADP + Phosphate + H+ + UDP-N-acetylmuramoyl-L-alanyl-D-gamma-glutamyl-meso-2-6-diaminopimelate in the cytosol. UDP-N-acetylmuramoyl-L-alanyl-D-glutamate:meso-2,6- (EC 6.3.2.13), encoded by peg.1852.

D-ribose utilization
- ATP + D-Ribose <=> ADP + ribose-5-phosphate in the cytosol. ATP:D-ribose 5-phosphotransferase (EC 2.7.1.15), encoded by peg.1681.
- ribose-5-phosphate <=> D-Ribulose5-phosphate in the cytosol. D-Ribose-5-phosphate ketol-isomerase (EC 5.3.1.6), encoded by peg.2288.

Xylose utilization
- Xylose <=> D-Lyxulose in the cytosol. D-Xylose ketol-isomerase (EC 5.3.1.5), encoded by peg.1550.

Carotenoids
- Isopentenyldiphosphate + DMAPP => PPi + Geranyldiphosphate in the cytosol. Dimethylallyl-diphosphate:isopentenyl-diphosphate (EC 2.5.1.10), encoded by peg.878.
- Isopentenyldiphosphate + Geranyldiphosphate => PPi + Farnesyldiphosphate in the cytosol. Geranyl-diphosphate:isopentenyl-diphosphate geranyltrans-transferase (EC 2.5.1.10), encoded by peg.878.

Mannitol Utilization
- NAD + D-mannitol-1-phosphate <=> NADH + H+ + D-fructose-6-phosphate in the cytosol. D-Mannitol-1-phosphate:NAD+ 5-oxidoreductase (EC 1.1.1.17), encoded by peg.25.

Siderophore enterobactin biosynthesis and ferric enterbactin transport
- Chorismate <=> Isochorismate in the cytosol. Chorismate hydroxymutase (EC 5.4.4.2), encoded by peg.751.
- H2O + Isochorismate => Pyruvate + 2,3-Dihydroxy-2,3-dihydrobenzoate in the cytosol. Isochorismate pyruvate-hydrolase (EC 3.3.2.1), encoded by peg.2109.

Pyridoxin (Vitamin B6) Biosynthesis
- H2O + NAD + D-Erythrose4-phosphate <=> NADH + 2 H+ + 4-Phosphoerythronate in the cytosol. D-erythrose 4-phosphate:NAD+ oxidoreductase (EC 1.2.1.72), encoded by (peg.2301) or (peg.574).
- 2-Oxoglutarate + 4-(Phosphonooxy)-threonine <=> L-Glutamate + 2-Oxo-3-hydroxy-4-phosphobutanoate in the cytosol. O-Phospho-4-hydroxy-L-threonine:2-oxoglutarate aminotransferase (EC 2.6.1.52), encoded by peg.618.

Methylglyoxal Metabolism
- NADP + L-Lactaldehyde <=> NADPH + H+ + 2-Oxopropanal in the cytosol. (S)-Lactaldehyde:NADP+ oxidoreductase (EC 1.2.1.49), encoded by peg.1561.
- H2O + (R)-S-Lactoylglutathione => GSH + H+ + D-Lactate in the cytosol. S-(2-Hydroxyacyl)glutathione hydrolase (EC 3.1.2.6), encoded by peg.557.

Trehalose Biosynthesis
- Phosphate + H+ + TRHL <=> D-Glucose + beta-D-Glucose 1-phosphate in the cytosol. alpha,alpha-Trehalose:orthophosphate beta-D-glucosyltransferase (EC 2.4.1.64), encoded by peg.1719.

D-Tagatose and Galactitol Utilization
- ATP + D-Tagatose 6-phosphate <=> ADP + D-Tagatose 1,6-biphosphate in the cytosol. ATP:D-tagatose-6-phosphate 1-phosphotransferase (EC 2.7.1.144), encoded by (peg.1368) or (peg.981).

Nudix proteins (nucleoside triphosphate hydrolases)
- H2O + dUTP => PPi + dUMP in the cytosol. dUTP nucleotidohydrolase (EC 3.6.1.23), encoded by (peg.1055) or (peg.1447) or (peg.184) or (peg.467).

Fructose utilization
- ATP + D-fructose-1-phosphate <=> ADP + D-fructose-1,6-bisphosphate in the cytosol. ATP:D-fructose-1-phosphate 6-phosphotransferase (EC 2.7.1.56), encoded by peg.981.

Mannose Metabolism
- D-mannose-6-phosphate <=> D-fructose-6-phosphate in the cytosol. D-Mannose-6-phosphate ketol-isomerase (EC 5.3.1.8), encoded by peg.789.

Threonine anaerobic catabolism gene cluster
- ATP + H+ + Propionate <=> ADP + Propionyl phosphate in the cytosol. ATP:acetate phosphotransferase (EC 2.7.2.1), encoded by peg.2066 and peg.2067.
- CoA + 2-Oxobutyrate <=> Formate + Propionyl-CoA in the cytosol. Acetyl-CoA:formate C-acetyltransferase (EC 2.3.1.54), encoded by peg.682.

N-linked Glycosylation in Bacteria
- UDP-glucose <=> UDP-galactose in the cytosol. UDPglucose 4-epimerase (EC 5.1.3.2), encoded by peg.2032.

Pyruvate metabolism II: acetyl-CoA, acetogenesis from pyruvate
- O2 + Phosphate + Pyruvate + 2 H+ => CO2 + H2O2 + Acetylphosphate in the cytosol. Pyruvate:oxygen 2-oxidoreductase (phosphorylating) (EC 1.2.3.3), encoded by peg.2098.
- TPP + Acetaldehyde <=> 2-Hydroxyethyl-ThPP in the cytosol. rxn00544 (EC 4.1.1.1), encoded by peg.1339.

Di-Inositol-Phosphate biosynthesis
- H2O + Inositol 1-phosphate => Phosphate + H+ + L-Inositol in the cytosol. myo-Inositol 1-phosphate phosphahydrolase (EC 3.1.3.25), encoded by peg.563.

Polyamine Metabolism
- H2O + 5-Methylthioadenosine <=> Adenine + 5-Methylthio-D-ribose in the cytosol. Methylthioadenosine methylthioribohydrolase (EC 3.2.2.9), encoded by peg.1926.
- H2O + Agmatine => NH3 + N-Carbamoylputrescine in the cytosol. Agmatine iminohydrolase (EC 3.5.3.12), encoded by peg.1741.

Arginine and Ornithine Degradation
- H2O + L-Arginine => NH3 + Citrulline in the cytosol. L-Arginine iminohydrolase (EC 3.5.3.6), encoded by peg.2091.

Leucine Degradation and HMG-CoA Metabolism
- 2-Oxoglutarate + L-Leucine <=> L-Glutamate + 4MOP in the cytosol. L-Leucine:2-oxoglutarate aminotransferase (EC 2.6.1.6), encoded by peg.1323.

Phenylalanine synthesis
- H+ + Prephenate => H2O + CO2 + Phenylpyruvate in the cytosol. Prephenate hydro-lyase (decarboxylating) (EC 4.2.1.91), encoded by peg.1786.

Glycerolipid and Glycerophospholipid Metabolism in Bacteria
- ATP + Glycerate <=> ADP + 3-Phosphoglycerate in the cytosol. ATP:(R)-glycerate 3-phosphotransferase (EC 2.7.1.31), encoded by peg.877.
- NAD + Glycerol <=> NADH + H+ + D-Glyceraldehyde in the cytosol. Glycerol:NAD+ oxidoreductase (EC 1.1.1.2), encoded by peg.2210.

D-gluconate and ketogluconates metabolism
- ATP + GLCN <=> ADP + 6-Phospho-D-gluconate in the cytosol. ATP:D-Gluconate 6-phosphotransferase (EC 2.7.1.12), encoded by peg.2239.

Butanol Biosynthesis
- Acetyl-CoA + Formate <=> CoA + Pyruvate in the cytosol. Acetyl-CoA:formate C-acetyltransferase (EC 2.3.1.54), encoded by peg.682.

One-carbon metabolism by tetrahydropterines
- ATP + 5-Formyltetrahydrofolate => ADP + Phosphate + 5-10-Methenyltetrahydrofolate in the cytosol. 5-Formyltetrahydrofolate cyclo-ligase (ADP-forming) (EC 6.3.3.2), encoded by peg.176.

Trehalose Uptake and Utilization
- Phosphate + H+ + Trehalose 6-phosphate <=> D-glucose-6-phosphate + beta-D-Glucose 1-phosphate in the cytosol. trehalose 6-phosphate:phosphate b-D-glucosyltransferase (EC 2.4.1.216), encoded by peg.437.

Ubiquinone Biosynthesis
- S-Adenosyl-L-methionine + 2-Octaprenyl-6-methoxy-1,4-benzoquinone => S-Adenosyl-homocysteine + H+ + 2-Octaprenyl-3-methyl-6-methoxy-1,4-benzoquinone in the cytosol. rxn03397 (EC 2.1.1.-), encoded by peg.2371.

Sucrose utilization
- ATP + D-Fructose <=> ADP + D-fructose-6-phosphate in the cytosol. ATP:D-fructose 6-phosphotransferase (EC 2.7.1.1), encoded by peg.1528.

Hexitol degradation
- ATP + D-fructose-6-phosphate <=> ADP + D-fructose-1,6-bisphosphate in the cytosol. ATP:D-fructose-6-phosphate 1-phosphotransferase (EC 2.7.1.11), encoded by peg.1368.

Calvin-Benson cycle
- Sedoheptulose 1,7-bisphosphate <=> Glycerone-phosphate + D-Erythrose4-phosphate in the cytosol. Sedoheptulose 1,7-bisphosphate D-glyceraldehyde-3-phosphate-lyase (EC 4.1.2.13), encoded by peg.1956.

Serine-glyoxylate cycle
- H2O + 5-10-Methenyltetrahydrofolate <=> H+ + 10-Formyltetrahydrofolate in the cytosol. 5,10-Methenyltetrahydrofolate 5-hydrolase(decyclizing) (EC 6.3.4.3), encoded by (peg.874) or (peg.957).

Propanediol utilization
- Phosphate + H+ + Propionyl-CoA <=> CoA + Propionyl phosphate in the cytosol. acetyl-CoA:phosphate acetyltransferase (EC 2.3.1.8), encoded by peg.1701.

Pyruvate:ferredoxin oxidoreductase
- CO2 + Acetyl-CoA + H+ + Reducedferredoxin <=> CoA + Pyruvate + Oxidizedferredoxin in the cytosol. rxn05938 (EC 1.2.7.1), encoded by peg.431.

tRNA processing
- Uracil + ribose-5-phosphate <=> H2O + Pseudouridine 5'-phosphate in the cytosol. Uracil hydro-lyase (adding D-ribose 5-phosphate) (EC 4.2.1.70), encoded by (peg.1021 and peg.1310 and peg.2295) or (peg.1158 and peg.501).

Murein hydrolase regulation and cell death
- H+ + ALCTT => CO2 + ACTN in the cytosol. 2-Acetolactate carboxy-lyase (EC 4.1.1.5), encoded by (peg.1139) or (peg.1263).

Glu-tRNA(Gln) transamidation
- ATP + L-Glutamate + H+ + tRNA-Glu => PPi + AMP + L-Glutamyl-tRNA-Glu in the cytosol. L-Glutamate:tRNA(Glu) ligase (AMP-forming) (EC 6.1.1.24), encoded by peg.2108.

Glycolate, glyoxylate interconversions
- H2O + 2-Phosphoglycolate => Phosphate + H+ + Glycolate in the cytosol. 2-Phosphoglycolate phosphohydrolase (EC 3.1.3.18), encoded by peg.762.

D-galactarate, D-glucarate and D-glycerate catabolism
- NAD + Glycerate <=> NADH + H+ + Tartronate semialdehyde in the cytosol. (R)-Glycerate:NAD+ oxidoreductase (EC 1.1.1.60), encoded by peg.2270.

Glyoxylate bypass
- 4-Hydroxy-2-oxoglutarate <=> Pyruvate + Glyoxalate in the cytosol. 4-Hydroxy-2-oxoglutarate glyoxylate-lyase (EC 4.1.3.16), encoded by peg.1668.

Chorismate Synthesis
- Chorismate => Prephenate in the cytosol. Chorismate pyruvatemutase (EC 5.4.99.5), encoded by peg.2252.
- NAD + Prephenate => NADH + CO2 + p-hydroxyphenylpyruvate in the cytosol. Prephenate:NAD+ oxidoreductase(decarboxylating) (EC 1.3.1.43), encoded by peg.1789.

tRNA modification Archaea Henri
- H2O + GTP => Formate + H+ + 7,8-Dihydroneopterin 3'-triphosphate in the cytosol. GTP 7,8-8,9-dihydrolase (EC 3.5.4.16), encoded by peg.1188.

Heme and Siroheme Biosynthesis
- Protoporphyrin + Fe2+ <=> Heme + 2 H+ in the cytosol. Protoporphyrin ferro-lyase (EC 4.99.1.1), encoded by peg.1609.

Biotin biosynthesis
- PPi + Biotinyl-5-AMP => ATP + H+ + BIOT in the cytosol. Biotin:CoA ligase (AMP-forming) (EC 6.2.1.11), encoded by (peg.1826) or (peg.1950).